Phenylalanine metabolism in Acinetobacter baumannii Ab33333
Subsystem of AGORA2 Acinetobacter baumannii Ab33333, a genome-scale metabolic model of Acinetobacter baumannii Ab33333, version 2.01. It holds 18 reactions and 24 genes.

reaction | equation | compartment | EC | gene rule | PMID
3-deoxy-D-arabino-heptulosonate 7-phosphate synthetase | D-Erythrose 4-phosphate + Water + Phosphoenolpyruvate → 2-Dehydro-3-deoxy-D-arabino-heptonate 7-phosphate + hydrogenphosphate | cytosol | 4.1.2.15 | unknown genes and (W9K_RS11980 or W9K_RS13460) | -
3-dehydroquinate synthase | 2-Dehydro-3-deoxy-D-arabino-heptonate 7-phosphate → 3-Dehydroquinate + hydrogenphosphate | cytosol | 4.2.3.4 | W9K_RS05620 | -
3-dehydroquinate dehydratase, irreversible | 3-Dehydroquinate → 3-Dehydroshikimate + Water | cytosol | 4.2.1.10 | W9K_RS12100 or W9K_RS11425 | -
3-Dehydroshikimate hydro-lyase | 3-Dehydroshikimate → Protocatechuate + Water | cytosol | 4.2.1.118 | W9K_RS12105 | -
shikimate dehydrogenase | 3-Dehydroshikimate + proton + Nicotinamide adenine dinucleotide phosphate - reduced ⇌ Nicotinamide adenine dinucleotide phosphate + Shikimate | cytosol | 1.1.1.25 | W9K_RS06015 | -
shikimate kinase | ATP + Shikimate → ADP + proton + Shikimate 5-phosphate | cytosol | 2.7.1.71 | 1168590.3.333_1.peg | -
3-phosphoshikimate 1-carboxyvinyltransferase | Phosphoenolpyruvate + Shikimate 5-phosphate ⇌ 5-O-(1-Carboxyvinyl)-3-phosphoshikimate + hydrogenphosphate | cytosol | 2.5.1.19 | 1168590.3.1215_23.peg | -
chorismate synthase | 5-O-(1-Carboxyvinyl)-3-phosphoshikimate → chorismate + hydrogenphosphate | cytosol | 4.2.3.5 | 1168590.3.1857.peg | -
chorismate mutase | chorismate → Prephenate | cytosol | 5.4.99.5 | 1168590.3.1214_10_13.peg | -
L-arogenate:2-oxoglutarate aminotransferase | L-Arogenate + Oxaloacetate ⇌ L-aspartate + Prephenate | cytosol | 2.6.1.57 | 1168590.3.1195_21.peg or 1168590.3.148_21.peg or 1168590.3.1495_21.peg or 1168590.3.2114_21.peg or 1168590.3.2130_21.peg or 1168590.3.2981_20.peg or 1168590.3.3363_21.peg or 1168590.3.3486_16.peg or 1168590.3.79_21.peg | -
prephenate dehydratase | proton + Prephenate → Carbon dioxide + Water + keto-phenylpyruvate | cytosol | 4.2.1.51 | 1168590.3.1214_10_13.peg | -
Phenylalanine Transaminase | 2-Oxoglutarate + L-phenylalanine ⇌ L-glutamate + keto-phenylpyruvate | cytosol | 2.6.1.1, 2.6.1.42, 2.6.1.5, 2.6.1.57, 2.6.1.58, 2.6.1.9 | 1168590.3.1195_21.peg or 1168590.3.148_21.peg or 1168590.3.1495_21.peg or 1168590.3.2114_21.peg or 1168590.3.2130_21.peg or 1168590.3.2981_20.peg or 1168590.3.3363_21.peg or 1168590.3.3486_16.peg or 1168590.3.79_21.peg | -
Phenylpyruvate:Oxygen Oxidoreductase (Hydroxylating, Decarboxylating) | O2 + keto-phenylpyruvate → 2-Hydroxyphenylacetate + Carbon dioxide | cytosol | 1.13.11.27 | W9K_RS04440 | -
Quinate:pyrroloquinoline-quinone 5-oxidoreductase | Pyrroloquinoline-quinone + Quinate → 3-Dehydroquinate + Reduced pyrroloquinoline-quinone | cytosol | 1.1.99.25 | W9K_RS12115 | -
Phenylacetaldehyde:NAD+ Oxidoreductase Phenylalanine Metabolism Styrene Degradation | Water + Nicotinamide adenine dinucleotide + phenylacetaldehyde → 2 proton + Nicotinamide adenine dinucleotide - reduced + phenylacetate | cytosol | 1.2.1.5 | W9K_RS12245 | -
Phenylacetate Coenzyme A Ligase | ATP + Coenzyme A + phenylacetate → AMP + phenylacetyl-CoA(4-) + Diphosphate | cytosol | 6.2.1.30 | W9K_RS15120 | -
predicted multicomponent oxygenase/reductase subunit for phenylacetic acid degradation | Water + O2 + phenylacetyl-CoA(4-) → cis-dihydrodiol derivative of phenylacetyl-CoA | cytosol | 1.14.13.149 | - | -
Beta-ketoadipyl-CoA thiolase | Coenzyme A + cis-dihydrodiol derivative of phenylacetyl-CoA + Water → Acetyl-CoA + 3-hydroxyadipyl-CoA | cytosol | 2.3.1.16 | - | -